Glutathione metabolism in an organism or community that the file does not name
Subsystem of Model Exported from COBRA Toolbox (emilpaulitz/PCM), a genome-scale metabolic model of an organism or community that the file does not name. It holds 8 reactions and 10 genes.

- NADP+ + Isocitrate <=> NADPH + CO2, carbon dioxide + alpha-Ketoglutarate, 2-Oxoglutarate in the chloroplast. Isocitrate:NADP+ oxidoreductase (decarboxylating) (EC 1.1.1.42), encoded by KIW84_011413 or lcl_JAMSHJ010000001.1_prot_KAI5442333.1_2009.
- NADPH + H+, proton + Glutathione disulfide => NADP+ + 2 Glutathione in the chloroplast. glutathione:NADP+ oxidoreductase (EC 1.8.1.7), encoded by KIW84_061597.
- Hydrogen peroxide + 2 Glutathione => 2 H2O, water + Glutathione disulfide in the chloroplast. glutathione:hydrogen-peroxide oxidoreductase (EC 1.11.1.9), encoded by KIW84_060724. Imported from aragem model, gpr from Uniprot
- H2O, water + Cys-Gly => Glycine + Cysteine in the chloroplast. L-cysteinylglycine dipeptidase (EC 3.4.11.1, 3.4.11.2, 3.4.11.23, 3.4.13.-), encoded by KIW84_010593 or KIW84_040262. Imported from aragem model, gpr from Uniprot
- Adenosine 5-triphosphate + Glycine + gamma-L-Glutamyl-L-cysteine => Adenosine 5-diphosphate + Orthophosphate + Glutathione + 2 H+, proton in the chloroplast. gamma-L-glutamyl-L-cysteine:glycine ligase (ADP-forming) (EC 6.3.2.3), no gene assigned. Imported from aragem model, gpr from Uniprot
- H2O, water + Glutathione => Glutamate + Cys-Gly in the chloroplast. glutathione gamma-glutamylaminopeptidase (EC 3.4.19.13), encoded by unknown gene. Evidence and GPR from Uniprot or BRENDA
- Adenosine 5-triphosphate + Glutamate + Cysteine => Adenosine 5-diphosphate + Orthophosphate + gamma-L-Glutamyl-L-cysteine in the chloroplast. L-glutamate:L-cysteine gamma-ligase (ADP-forming) (EC 6.3.2.2), encoded by KIW84_070891 or lcl_JAMSHJ010000007.1_prot_KAI5383697.1_1293.
- 2 H2O, water + Adenosine 5-triphosphate + 5-Oxoproline => Adenosine 5-diphosphate + Orthophosphate + Glutamate + 2 H+, proton in the chloroplast. 5-oxo-L-proline amidohydrolase (ATP-hydrolysing) (EC 3.5.2.9), encoded by Potri.017G124400 or Potri.004G091000. Evidence and GPR from Uniprot or BRENDA